One subsystem of EMBL GEMs Rhodopseudomonas palustris BisB18, a genome-scale metabolic model of Rhodopseudomonas palustris BisB18: 3 reactions and 2 genes.
The model file names no subsystems; reactions are grouped by the subsystem or pathway that their identifiers have in BiGG, VMH, KEGG or MetaCyc, so a group may be only a fragment of its pathway.

- DCMP + H+ + H2O <=> DUMP + Ammonium in the cytosol. DCMP deaminase (EC 3.5.4.12), encoded by WP_080507324.1.
- CTP + H+ + H2O => Ammonium + UTP in the cytosol. DCTP deaminase (EC 3.5.4.13), encoded by WP_011471992.1.
- Cytidine + ITP => CMP + H+ + IDP in the cytosol. ITP:cytidine 5'-phosphotransferase (EC 2.7.1.48), no gene assigned.

Genes: WP_080507324.1, WP_011471992.1

Subsystem: Pyrimidine metabolism